Cardiolipin Biosynthesis CL(i-12:0/15:0/15:0/22:0) (SMP0311442)

Organism: Mus musculus
Category: Metabolite Pathway / Metabolic

Description
Cardiolipin (CL) is an important component of the inner mitochondrial membrane where it constitutes about 20% of the total lipid composition. It is essential for the optimal function of numerous enzymes that are involved in mitochondrial energy metabolism (Wikipedia). Cardiolipin biosynthesis occurs mainly in the mitochondria, but there also exists an alternative synthesis route for CDP-diacylglycerol that takes place in the endoplasmic reticulum. This second route may supplement this pathway. All membrane-localized enzymes are coloured dark green in the image. First, dihydroxyacetone phosphate (or glycerone phosphate) from glycolysis is used by the cytosolic enzyme glycerol-3-phosphate dehydrogenase [NAD(+)] to synthesize sn-glycerol 3-phosphate. Second, the mitochondrial outer membrane enzyme glycerol-3-phosphate acyltransferase esterifies an acyl-group to the sn-1 position of sn-glycerol 3-phosphate to form 1-acyl-sn-glycerol 3-phosphate (lysophosphatidic acid or LPA). Third, the enzyme 1-acyl-sn-glycerol-3-phosphate acyltransferase converts LPA into phosphatidic acid (PA or 1,2-diacyl-sn-glycerol 3-phosphate) by esterifying an acyl-group to the sn-2 position of the glycerol backbone. PA is then transferred to the inner mitochondrial membrane to continue cardiolipin synthesis. Fourth, magnesium-dependent phosphatidate cytidylyltransferase catalyzes the conversion of PA into CDP-diacylglycerol. Fifth, CDP-diacylglycerol--glycerol-3-phosphate 3-phosphatidyltransferase synthesizes phosphatidylglycerophosphate (PGP). Sixth, phosphatidylglycerophosphatase and protein-tyrosine phosphatase dephosphorylates PGP to form phosphatidylglycerol (PG). Last, cardiolipin synthase catalyzes the synthesis of cardiolipin by transferring a phosphatidyl group from a second CDP-diacylglycerol to PG. It requires a divalent metal cation cofactor.

References
PMID 3027100, PMID 3755721, PMID 3015943, PMID 1721057, PMID 16682971, PMID 16141072